One subsystem of MGYG000316505.gff (ParkinsonLab/ChickenGIT_modeling), a genome-scale metabolic model of an organism or community that the file does not name: 3 reactions and 1 gene.

reaction | equation | compartment | EC | gene rule | PMID
3-oxoadipate:NAD+ oxidoreductase | H+ + NADH + Maleylacetate => NAD + 3-Oxoadipate | cytosol | 1.3.1.32 | MGYG000316505_7_53212_51797 | -
3-oxoadipate:NADP+ oxidoreductase | H+ + NADPH + Maleylacetate => NADP + 3-Oxoadipate | cytosol | 1.3.1.32 | MGYG000316505_7_53212_51797 | -
maleylacetate reductase | H+ + NADH + 5-Methylmaleylacetate => NAD + 2-Methyl-3-oxoadipate | cytosol | 1.3.1.32 | MGYG000316505_7_53212_51797 | -

Subsystem: 4-chlorocatechol degradation